One subsystem of Hyphomicrobium-nitrativorans (paromita98/RECONSTRUCTION-OF-GENOME-SCALE-METABOLIC-MODEL), a genome-scale metabolic model of Hyphomicrobium nitrativorans: 48 reactions and 8 genes.

- H2O + ATP → H+ + ADP + Phosphate in the cytosol. ATP phosphohydrolase (protein-secreting) (EC 7.1.2.2, 3.6.3.14), encoded by NC_022997_1_518634_520154 or NC_022997_1_2006866_2005238 or NC_022997_1_491681_490935 or NC_022997_1_75925_74909.
- H2O + NAD → 2 H+ + AMP + Nicotinamide ribonucleotide in the cytosol. NAD+ phosphohydrolase (EC 3.6.1.9, 3.6.1.19), encoded by NC_022997_1_66324_65731.
- ATP + 2'-Deoxy-5-hydroxymethylcytidine-5'-diphosphate ⇌ ADP + 2'-Deoxy-5-hydroxymethylcytidine-5'-triphosphate in the cytosol. ATP:2'-deoxy-5-hydroxymethylcytidine-5'-diphosphate phosphotransferase (EC 2.7.4.6), encoded by NC_022997_1_1371364_1371774.
- ATP + UDP ⇌ ADP + UTP in the cytosol. ATP:UDP phosphotransferase (EC 2.7.4.6), encoded by NC_022997_1_1371364_1371774.
- H2O + UTP → H+ + Phosphate + UDP in the cytosol. UTP phosphohydrolase (EC 3.6.1.15), no gene assigned.
- H2O + UTP → 2 H+ + PPi + UMP in the cytosol. Uridine triphosphate pyrophosphohydrolase (EC 3.6.1.9, 3.6.1.19), encoded by NC_022997_1_66324_65731.
- H2O + FAD → 2 H+ + AMP + FMN in the cytosol. FAD nucleotidohydrolase (EC 3.6.1.9, 3.6.1.19), encoded by NC_022997_1_66324_65731.
- H2O + UDP-glucose → 2 H+ + UMP + Glucose-1-phosphate in the cytosol. UDP-glucose glucophosphohydrolase (EC 3.6.1.9, 3.6.1.19), encoded by NC_022997_1_66324_65731.
- ATP + GDP ⇌ ADP + GTP in the cytosol. ATP:GDP phosphotransferase (EC 2.7.4.6), encoded by NC_022997_1_1371364_1371774.
- H2O + GTP → H+ + Phosphate + GDP in the cytosol. GTP phosphohydrolase (vesicle-releasing) (EC 3.6.1.15), no gene assigned.
- H2O + GTP → 2 H+ + PPi + GMP in the cytosol. GTP diphosphohydrolase (diphosphate-forming) (EC 3.6.1.9, 3.6.1.19), encoded by NC_022997_1_66324_65731.
- H2O + 3-phosphoadenylylsulfate → 2 H+ + Adenosine 3-5-bisphosphate + Sulfate in the cytosol. 3'-phosphoadenylyl-sulfate sulfohydrolase (EC 3.6.1.9, 3.6.1.19), encoded by NC_022997_1_66324_65731.
- H2O + TPP → 2 H+ + Phosphate + Thiamine phosphate in the cytosol. Thiamin diphosphate phosphohydrolase (EC 3.6.1.15), no gene assigned.
- H+ + ATP + dTMP ⇌ ADP + dTDP in the cytosol. ATP:dTMP phosphotransferase (EC 2.7.4.13, 2.7.4.12), encoded by NC_022997_1_2351619_2351011.
- ATP + dTDP ⇌ ADP + TTP in the cytosol. ATP:dTDP phosphotransferase (EC 2.7.4.6), encoded by NC_022997_1_1371364_1371774.
- H2O + TTP → H+ + Phosphate + dTDP in the cytosol. NUCLEOSIDE-TRIPHOSPHATASE-RXN (EC 3.6.1.15), no gene assigned.
- H2O + XTP → 2 H+ + PPi + XMP in the cytosol. XTP pyrophosphohydrolase (EC 3.6.1.9, 3.6.1.19), encoded by NC_022997_1_66324_65731.
- H2O + Deamido-NAD → 2 H+ + AMP + Nicotinate ribonucleotide in the cytosol. Deamino-NAD+ nucleotidohydrolase (EC 3.6.1.9, 3.6.1.19), encoded by NC_022997_1_66324_65731.
- H2O + Dephospho-CoA → 2 H+ + AMP + Phosphopantetheine in the cytosol. Dephospho-CoA nucleotidohydrolase (EC 3.6.1.9, 3.6.1.19), encoded by NC_022997_1_66324_65731.
- H2O + Dinucleotide → 2 Mononucleotide in the cytosol. Dinucleotide nucleotidohydrolase (EC 3.6.1.9, 3.6.1.19), encoded by NC_022997_1_66324_65731.
- H2O + XTP → H+ + Phosphate + XDP in the cytosol. nucleoside-triphosphatase (XTP) (EC 3.6.1.15), no gene assigned.
- H2O + 6-Thioinosine-5'-triphosphate → H+ + PPi + 6-Thioinosine 5'-monophosphate in the cytosol. inosine triphosphate pyrophosphatase (EC 3.6.1.9, 3.6.1.19), encoded by NC_022997_1_66324_65731.
- ATP + NDP ⇌ ADP + NTP in the cytosol. ATP:nucleoside-diphosphate phosphotransferase (EC 2.7.4.6), encoded by NC_022997_1_1371364_1371774.
- H2O + NTP → H+ + Phosphate + NDP in the cytosol. NTP phosphohydrolase (EC 3.6.1.15), no gene assigned.
- H2O + CTP → H+ + Phosphate + CDP in the cytosol. CTP phosphohydrolase (EC 3.6.1.15), no gene assigned.
- ATP + CDP ⇌ ADP + CTP in the cytosol. ATP:CDP phosphotransferase (EC 2.7.4.6), encoded by NC_022997_1_1371364_1371774.
- CDP + trdrd → H2O + dCDP + trdox in the cytosol. 2'-Deoxycytidine diphosphate:oxidized-thioredoxin 2'-oxidoreductase (EC 1.17.4.1), encoded by NC_022997_1_1956534_1953745.
- ATP + dCDP ⇌ ADP + dCTP in the cytosol. ATP:dCDP phosphotransferase (EC 2.7.4.6), encoded by NC_022997_1_1371364_1371774.
- H2O + dCTP → H+ + Phosphate + dCDP in the cytosol. nucleoside triphosphate phosphohydrolase (EC 3.6.1.15), no gene assigned.
- H2O + trdox + 2'-Deoxyribonucleoside diphosphate ⇌ trdrd + Ribonucleoside diphosphate in the cytosol. 2'-Deoxyribonucleoside diphosphate:oxidized-thioredoxin 2'-oxidoreductase (EC 1.17.4.1), encoded by NC_022997_1_1956534_1953745.
- ADP + trdrd → H2O + dADP + trdox in the cytosol. 2'-Deoxyadenosine 5'-diphosphate:oxidized-thioredoxin 2'-oxidoreductase (EC 1.17.4.1), encoded by NC_022997_1_1956534_1953745.
- ATP + dADP ⇌ ADP + dATP in the cytosol. ATP:dADP phosphotransferase (EC 2.7.4.6), encoded by NC_022997_1_1371364_1371774.
- H2O + dATP → H+ + Phosphate + dADP in the cytosol. nucleoside triphosphate phosphohydrolase (EC 3.6.1.15), no gene assigned.
- GDP + trdrd → H2O + dGDP + trdox in the cytosol. 2'-Deoxyguanosine 5'-diphosphate:oxidized-thioredoxin 2'-oxidoreductase (EC 1.17.4.1), encoded by NC_022997_1_1956534_1953745.
- ATP + dGDP ⇌ ADP + dGTP in the cytosol. ATP:dGDP phosphotransferase (EC 2.7.4.6), encoded by NC_022997_1_1371364_1371774.
- H2O + dGTP → 2 H+ + PPi + dGMP in the cytosol. 2'-Deoxyguanosine 5'-triphosphate diphosphohydrolase (EC 3.6.1.9, 3.6.1.19), encoded by NC_022997_1_66324_65731.
- H2O + dGTP → H+ + Phosphate + dGDP in the cytosol. nucleoside triphosphate phosphohydrolase (EC 3.6.1.15), no gene assigned.
- UDP + trdrd → H2O + dUDP + trdox in the cytosol. 2'-Deoxyuridine 5'-diphosphate:oxidized-thioredoxin 2'-oxidoreductase (EC 1.17.4.1), encoded by NC_022997_1_1956534_1953745.
- H+ + ATP + dUMP ⇌ ADP + dUDP in the cytosol. ATP:dUMP phosphotransferase (EC 2.7.4.12, 2.7.4.13, 2.7.4.9), no gene assigned.
- ATP + dUDP ⇌ ADP + dUTP in the cytosol. ATP:dUDP phosphotransferase (EC 2.7.4.6), encoded by NC_022997_1_1371364_1371774.
- H2O + dUTP → 2 H+ + PPi + dUMP in the cytosol. dUTP nucleotidohydrolase (EC 3.6.1.9, 3.6.1.19), encoded by NC_022997_1_66324_65731.
- H2O + dUTP → H+ + Phosphate + dUDP in the cytosol. dUTP nucleotidohydrolase (EC 3.6.1.15), no gene assigned.
- H2O + ITP → H+ + Phosphate + IDP in the cytosol. ITP phosphohydrolase (EC 3.6.1.15), no gene assigned.
- ATP + IDP ⇌ ADP + ITP in the cytosol. ATP:IDP phosphotransferase (EC 2.7.4.6), encoded by NC_022997_1_1371364_1371774.
- H2O + ITP → 2 H+ + PPi + IMP in the cytosol. Inosine 5'-triphosphate pyrophosphohydrolase (EC 3.6.1.9, 3.6.1.19), encoded by NC_022997_1_66324_65731.
- ATP + dIDP ⇌ ADP + dITP in the cytosol. ATP:dIDP phosphotransferase (EC 2.7.4.6), encoded by NC_022997_1_1371364_1371774.
- H2O + dITP → 2 H+ + PPi + dIMP in the cytosol. 2'-Deoxyinosine-5'-triphosphate pyrophosphohydrolase (EC 3.6.1.9, 3.6.1.19), encoded by NC_022997_1_66324_65731.
- H2O + dITP → H+ + Phosphate + dIDP in the cytosol. nucleoside-triphosphatase (dITP) (EC 3.6.1.15), no gene assigned.

Genes: NC_022997_1_518634_520154, NC_022997_1_2006866_2005238, NC_022997_1_491681_490935, NC_022997_1_75925_74909, NC_022997_1_66324_65731, NC_022997_1_1371364_1371774, NC_022997_1_2351619_2351011, NC_022997_1_1956534_1953745

Subsystem: pyrimidine deoxyribonucleotides de novo biosynthesis III